GCF_022693545.1 (pascalaldo/bigg_models_data): Pyruvate metabolism
Organism: an organism or community that the file does not name
14 reactions and 27 genes.
The model file names no subsystems; reactions are grouped by the subsystem or pathway that their identifiers have in BiGG, VMH, KEGG or MetaCyc, so a group may be only a fragment of its pathway.

1. Acetate kinase (ACKr), EC 2.7.2.1, 2.7.2.15
   Acetate + ATP <-> Acetyl phosphate + ADP  (cytosol)
   Genes: CLOINNGCF_022693545_02115

2. Phosphotransacetylase (PTAr), EC 2.3.1.8
   Acetyl-CoA + Phosphate <-> Acetyl phosphate + CoA  (cytosol)
   Genes: CLOINNGCF_022693545_18960

3. Aldose reductase (acetol) (ALR3)
   Acetol cytosol + H+ + NADPH -> (S)-Propane-1,2-diol + NADP+  (cytosol)

4. Lactate racemase (LacR), EC 5.1.2.1
   L-Lactate <-> D-Lactate  (cytosol)
   Genes: CLOINNGCF_022693545_15450

5. D-lactate dehydrogenase (LDH_D), EC 1.1.1.28
   D-Lactate + NAD+ <-> H+ + NADH + Pyruvate  (cytosol)
   Genes: CLOINNGCF_022693545_06395 or CLOINNGCF_022693545_08620

6. Pyruvate formate lyase (PFL), EC 2.3.1.54
   CoA + Pyruvate -> Acetyl-CoA + Formate  (cytosol)
   Genes: CLOINNGCF_022693545_03970 or CLOINNGCF_022693545_04920 or CLOINNGCF_022693545_18495 or CLOINNGCF_022693545_18500 or (CLOINNGCF_022693545_01215 and CLOINNGCF_022693545_12410) or (CLOINNGCF_022693545_03975 and CLOINNGCF_022693545_07620) or (CLOINNGCF_022693545_03975 and CLOINNGCF_022693545_12415) or (CLOINNGCF_022693545_04920 and CLOINNGCF_022693545_18495) or (CLOINNGCF_022693545_09140 and CLOINNGCF_022693545_09145)

7. Acetaldehyde dehydrogenase (acetylating) (ACALD), EC 1.2.1.10
   Acetaldehyde + CoA + NAD+ <-> Acetyl-CoA + H+ + NADH  (cytosol)
   Genes: CLOINNGCF_022693545_11140 or CLOINNGCF_022693545_19485

8. Sodium transport out via ABC system (NAabcO), EC 3.6.3.15, 3.6.3.7
   ATP [cytosol] + H2O [cytosol] + Sodium [cytosol] -> ADP [cytosol] + H+ [cytosol] + Sodium [extracellular space] + Phosphate [cytosol]
   Genes: CLOINNGCF_022693545_18075 or (CLOINNGCF_022693545_03845 and CLOINNGCF_022693545_03850 and CLOINNGCF_022693545_03855)

9. Oxaloacetate decarboxylase (OAADC), EC 1.1.1.38, 1.1.1.40, 4.1.1.3
   H+ + Oxaloacetate -> CO2 + Pyruvate  (cytosol)
   Genes: CLOINNGCF_022693545_03445

10. PANO
   H2O + Methylglyoxal + NAD+ -> 2 H+ + NADH + Pyruvate  (cytosol)
   Genes: CLOINNGCF_022693545_02745

11. Alcohol dehydrogenase  reverse rxn  acetaldehyde   ethanol (ALCD2ir), EC 1.1.1.1, 1.1.1.71
   Acetaldehyde + H+ + NADH <-> Ethanol + NAD+  (cytosol)
   Genes: CLOINNGCF_022693545_19485

12. Alcohol dehydrogenase (ethanol) (ALCD2x), EC 1.1.1.1, 1.1.1.71
   Ethanol + NAD+ <-> Acetaldehyde + H+ + NADH  (cytosol)
   Genes: CLOINNGCF_022693545_11140

13. MLG
   Reduced glutathione + H+ + Methylglyoxal -> S-lactoyl-glutathione  (cytosol)
   Genes: CLOINNGCF_022693545_14170 or CLOINNGCF_022693545_17640

14. SLGH
   H2O + S-lactoyl-glutathione -> Reduced glutathione + 2 H+ + D-Lactate  (cytosol)
   Genes: CLOINNGCF_022693545_05565